1613.511 (emmamglass/ProbioticsAndWomensHealth): Cysteine and methionine metabolism
Organism: Limosilactobacillus fermentum
25 reactions and 36 genes.
The model file names no subsystems; reactions are grouped by the subsystem or pathway that their identifiers have in BiGG, VMH, KEGG or MetaCyc, so a group may be only a fragment of its pathway.
Identifiers like lfe:LAF_0826 are KEGG genes, often of other species, which seem to stand in for this genome's matching genes.

1. Homoserine O-Succinyltransferase (rxn33981_c), EC 2.3.1.46
   Succinyl-CoA + L-Homoserine -> O-Succinyl-L-homoserine + CoA  (cytosol)
   Genes: lfe:LAF_0826 or ssyi:EKG83_28255 or aac:Aaci_1956

2. METBALT-RXN (rxn27994_c), EC 2.5.1.48, 4.3.1.-
   H2O + O-Succinyl-L-homoserine -> NH3 + Succinate + H+ + 2-Oxobutyrate  (cytosol)
   Genes: lff:LBFF_0856

3. O-Succinylhomoserine (Thiol)-Lyase (rxn28045_c), EC 2.5.1.48, 4.2.99.9
   L-Cysteine + O-Succinyl-L-homoserine -> Succinate + H+ + (2R)-2-azaniumyl-4-{[(2R)-2-azaniumyl-2-carboxylatoethyl]sulfanyl}butanoate  (cytosol)
   Genes: lff:LBFF_0856

4. Beta-cystathionase (rxn30634_c), EC 4.4.1.8
   (2R)-2-azaniumyl-4-{[(2R)-2-azaniumyl-2-carboxylatoethyl]sulfanyl}butanoate + H2O -> NH3 + Pyruvate + Homocysteine  (cytosol)
   Genes: lfe:LAF_0942 or lfe:LAF_0973 or lff:LBFF_0855

5. L-Cystine L-Cysteine-Lyase (Deaminating) (rxn01735_c), EC 4.4.1.1, 4.4.1.8
   L-Cystine + H2O <-> Thiocysteine + NH3 + Pyruvate  (cytosol)
   Genes: lfe:LAF_0942 or lfe:LAF_0973 or lff:LBFF_0855

6. 5-Methyltetrahydropteroyltriglutamate---Homocysteine S-Methyltransferase (rxn35284_c), EC 2.1.1.14
   Homocysteine + 5-Methyltetrahydropteroyltri-L-glutamate -> L-Methionine + Tetrahydropteroyltri-L-glutamate  (cytosol)
   Genes: lfr:LC40_0218 or lfe:LAF_1601

7. Methionine Adenosyltransferase (rxn28979_c), EC 2.5.1.6
   H2O + ATP + L-Methionine -> Phosphate + PPi + S-Adenosyl-L-methionine + H+  (cytosol)
   Genes: lfe:LAF_1358

8. DNA (cytosine-5-)-methyltransferase (rxn35283_c), EC 2.1.1.37
   DNA cytosine + S-Adenosyl-L-methionine <-> DNA 5-methylcytosine + S-Adenosyl-homocysteine + H+  (cytosol)
   Genes: sgq:SGLAD_v1c04160 or mbh:MMB_0688 or blau:DQQ01_14690

9. S-Adenosyl-L-homocysteine homocysteinylribohydrolase (rxn00143_c), EC 3.2.2.9
   H2O + S-Adenosyl-homocysteine <-> S-Ribosylhomocysteine + Adenine  (cytosol)
   Genes: lff:LBFF_0605

10. 5'-methylthioadenosine nucleosidase (rxn30734_c), EC 3.2.2.16, 3.2.2.9
   5-Methylthioadenosine + H2O <-> 5-Methylthio-D-ribose + Adenine  (cytosol)
   Genes: lff:LBFF_0605

11. S-(5-deoxy-D-ribos-5-yl)-L-homocysteine homocysteine-lyase[(4S)-4,5-dihydroxypentan-2,3-dione-forming] (rxn14169_c), EC 4.4.1.21
   S-Ribosylhomocysteine -> N-(3-Oxododecanoyl)homoserine lactone + Homocysteine  (cytosol)
   Genes: lfe:LAF_1600

12. S-Adenosyl-L-methionine:L-homocysteine S-methyltransferase (rxn00452_c), EC 2.1.1.10
   S-Adenosyl-L-methionine + Homocysteine -> S-Adenosyl-homocysteine + L-Methionine + H+  (cytosol)
   Genes: lfe:LAF_0828

13. L-methionine:oxidized-thioredoxin S-oxidoreductase (rxn06077_c), EC 1.8.4.13, 1.8.4.14
   H2O + L-Methionine + trdox <-> L-Methionine S-oxide + trdrd  (cytosol)
   Genes: lfe:LAF_0910

14. 2-keto-4-methylthiobutyrate transamination (rxn32249_c), EC 2.6.1.5, 2.6.1.57
   4-methylthio 2-oxobutyrate + L-Glutamate <-> 2-Oxoglutarate + L-Methionine  (cytosol)
   Genes: lff:LBFF_0362 or mdv:C5Q96_00430

15. L-Cysteate:2-oxoglutarate aminotransferase (rxn33740_c), EC 2.6.1.1
   2-Oxoglutarate + L-Cysteate <-> 3-Sulfopyruvate + L-Glutamate  (cytosol)
   Genes: tna:CTN_1319 or ana:alr4853

16. 3-Sulfino-L-Alanine:2-Oxoglutarate Aminotransferase (rxn33295_c), EC 2.6.1.1
   2-Oxoglutarate + 3-Sulfinoalanine <-> 3-Sulfinopyruvate + L-Glutamate  (cytosol)
   Genes: tna:CTN_1319 or ana:alr4853

17. CGT (rxn34671_c), EC 2.6.1.1, 2.6.1.3
   L-Glutamate + Mercaptopyruvate <-> 2-Oxoglutarate + L-Cysteine  (cytosol)
   Genes: tna:CTN_1319 or ana:alr4853

18. L-Cysteine Hydrogen-Sulfide-Lyase (Deaminating; Pyruvate-Forming) (rxn33352_c), EC 4.1.99.1, 4.4.1.1, 4.4.1.28
   H2O + L-Cysteine -> NH3 + Pyruvate + H+ + H2S  (cytosol)
   Genes: lfe:LAF_0942 or lfe:LAF_0973 or lff:LBFF_0855

19. Cysteine Synthase (rxn32343_c), EC 2.5.1.47, 2.5.1.65
   H2S + O-Acetyl-L-serine -> Acetate + L-Cysteine  (cytosol)
   Genes: lfe:LAF_0974 or lfe:LAF_0346 or pfla:Pflav_073950

20. O-Acetyl-L-Homoserine Succinate-Lyase (Adding Cysteine) (rxn33298_c), EC 2.5.1.48
   L-Cysteine + O-Acetyl-L-homoserine -> Acetate + H+ + Cystathionine  (cytosol)
   Genes: lff:LBFF_0856

21. 5-Methyltetrahydrofolate:L-homocysteine S-methyltransferase (rxn35345_c), EC 2.1.1.13
   Homocysteine + 5-Methyltetrahydrofolate <-> L-Methionine + Tetrahydrofolate  (cytosol)
   Genes: daa:AKL17_2636

22. Acetyl-CoA:L-homoserine O-acetyltransferase (rxn01303_c), EC 2.3.1.31
   Acetyl-CoA + L-Homoserine -> O-Acetyl-L-homoserine + CoA  (cytosol)
   Genes: lfe:LAF_0826 or ssyi:EKG83_28255 or aac:Aaci_1956

23. 3-Mercaptolactate:NAD+ oxidoreductase (rxn02228_c), EC 1.1.1.27
   3-Mercaptolactate + NAD <-> Mercaptopyruvate + NADH + H+  (cytosol)
   Genes: lga:LGAS_0849 or lff:LBFF_1566 or lff:LBFF_1732 or lfe:LAF_0590 or lfe:LAF_0232 or lfe:LAF_0806 or lfr:LC40_0246 or lbm:DS830_06345

24. Serine Acetyltransferase (rxn27109_c), EC 2.3.1.30
   L-Serine + Acetyl-CoA <-> CoA + O-Acetyl-L-serine  (cytosol)
   Genes: mpl:Mpal_1220

25. L-Serine hydro-lyase (deaminating) (rxn00426_c), EC 4.3.1.17
   L-Serine <-> Dehydroalanine + H2O  (cytosol)
   Genes: lff:LBFF_0701 or lff:LBFF_0702

Genes: lfe:LAF_0974, lfe:LAF_0346, pfla:Pflav_073950, lfe:LAF_0826, ssyi:EKG83_28255, aac:Aaci_1956, lga:LGAS_0849, lff:LBFF_1566, lff:LBFF_1732, lfe:LAF_0590, lfe:LAF_0232, lfe:LAF_0806, lfr:LC40_0246, lbm:DS830_06345, lfr:LC40_0218, lfe:LAF_1601, lfe:LAF_1358, sgq:SGLAD_v1c04160, mbh:MMB_0688, blau:DQQ01_14690, lfe:LAF_0910, mpl:Mpal_1220, lfe:LAF_0828, tna:CTN_1319, ana:alr4853, lff:LBFF_0701, lff:LBFF_0702, lfe:LAF_0942, lfe:LAF_0973, lff:LBFF_0855, lff:LBFF_0362, mdv:C5Q96_00430, lfe:LAF_1600, daa:AKL17_2636, lff:LBFF_0605, lff:LBFF_0856